Path2Models BMID000000140428: Chloroalkane and chloroalkene degradation
Organism: Brucella melitensis biotype 1 (strain 16M / ATCC 23456 / NCTC 10094)
8 reactions and 28 genes.
The model assigns no subsystems; reactions are grouped by the KEGG pathway of their KEGG reaction, so a group may be only a fragment of its pathway. Arrows are two-way because the pipeline did not curate directions.

- H(+) + NADH(2-) + acetyl-CoA(4-) ⇌ CoA + oxirane + NAD(+) in the intracellular. R05351 (EC 1.1.1.-), encoded by BME_RS02105 or BME_RS06985 or BME_RS07435 or BME_RS07915 or BME_RS08495 or BME_RS08755 or BME_RS12285 or BME_RS14425 or BME_RS15675.
- H(+) + NADH(2-) + trans-3-Chloroallyl aldehyde ⇌ 3-chloroprop-2-en-1-ol + NAD(+) in the intracellular. trans-3-Chloro-2-propene-1-ol:NAD+ oxidoreductase (EC 1.1.1.1), encoded by BME_RS04605 or BME_RS05585 or BME_RS08665 or BME_RS09010 or BME_RS12895 or BME_RS14430.
- H(+) + NADH(2-) + cis-3-Chloroallyl aldehyde ⇌ cis-3-chloroprop-2-en-1-ol + NAD(+) in the intracellular. cis-3-chloro-2-propene-1-ol:NAD+ oxidoreductase (EC 1.1.1.1), encoded by BME_RS04605 or BME_RS05585 or BME_RS08665 or BME_RS09010 or BME_RS12895 or BME_RS14430.
- 2 H(+) + NADH(2-) + chloroacetate ⇌ chloroacetaldehyde + H2O + NAD(+) in the intracellular. Chloroacetaldehyde:NAD+ oxidoreductase (EC 1.2.1.-, 1.2.1.3), encoded by BME_RS08645 or adh or BMEII0124 or BME_RS10790 or BMEII0141 or BMEII0142 or BMEII0242 or BME_RS11575 or amaB or BME_RS13170.
- H2O + trans-3-Chloroallyl aldehyde ⇌ 2 H(+) + 3-chloroacrylate in the intracellular. R05237 (EC 1.2.1.3), encoded by BME_RS08645 or adh or BMEII0124 or BME_RS10790 or BMEII0141 or BMEII0142 or BMEII0242 or BME_RS11575 or amaB or BME_RS13170.
- H2O + cis-3-Chloroallyl aldehyde ⇌ 2 H(+) + cis-3-Chloroacrylic acid in the intracellular. R05238 (EC 1.2.1.3), encoded by BME_RS08645 or adh or BMEII0124 or BME_RS10790 or BMEII0141 or BMEII0142 or BMEII0242 or BME_RS11575 or amaB or BME_RS13170.
- 2 H2O + trichloroacetate ⇌ 4 H(+) + oxalate(2-) + 3 Cl(-) in the intracellular. R09157 (EC 3.8.1.-), encoded by BME_RS11995.
- H(+) + glycolate + Cl(-) ⇌ chloroacetate + H2O in the intracellular. Chloroacetic acid halidohydrolase (EC 3.8.1.10, 3.8.1.2, 3.8.1.3, 3.8.1.9), encoded by BME_RS06885 or BME_RS07220.

Genes: BME_RS06885, BME_RS07220, BME_RS02105, BME_RS06985, BME_RS07435, BME_RS07915, BME_RS08495, BME_RS08755, BME_RS12285, BME_RS14425, BME_RS15675, BME_RS04605, BME_RS05585, BME_RS08665, BME_RS09010, BME_RS12895, BME_RS14430, BME_RS08645, adh, BMEII0124, BME_RS10790, BMEII0141, BMEII0142, BMEII0242, BME_RS11575, amaB, BME_RS13170, BME_RS11995